Aromatic Compound degradation in an organism or community that the file does not name
Subsystem of SRR9206196.asm1 (Gibbons-Lab/2021_microbiome_course_data), a genome-scale metabolic model of an organism or community that the file does not name. It holds 5 reactions and 2 genes.
The model file names no subsystems; reactions are grouped by the subsystem or pathway that their identifiers have in BiGG, VMH, KEGG or MetaCyc, so a group may be only a fragment of its pathway.

- ATP + Benzoate + Coenzyme A + 4 H+ => AMP + Benzoyl-CoA + Diphosphate in the cytosol. Benzoate CoA ligase (EC 6.2.1.25), encoded by k141_28_53. Rhea 10132, 10133; KEGG R01422; MetaNetX MNXR96223.
- Coenzyme A + 4 H+ + O-Succinylbenzoyl-CoA <=> Benzoyl-CoA + Succinyl-CoA in the cytosol. Benzoylsuccinyl-CoA thiolase, no gene assigned. MetaNetX MNXR96324.
- Benzoate + 4 H+ + Succinyl-CoA <=> Benzoyl-CoA + Succinate in the cytosol. Succinyl:benzoate CoA transferase, encoded by k141_257_4. MetaNetX MNXR104614.
- 4-Hydroxybenzoate + Succinyl-CoA <=> 4 hydroxybenoyl CoA + Succinate in the cytosol. Succinyl:4-hydroxybenzoate CoA transferase, encoded by k141_257_4. MetaNetX MNXR104615.
- 4-Hydroxybenzoate + ATP + Coenzyme A => 4 hydroxybenoyl CoA + AMP + Diphosphate in the cytosol. 4-hydroxybenzoate--coenzyme A ligase (EC 6.2.1.27), encoded by k141_28_53. Rhea 23116, 23117; KEGG R01300; MetaNetX MNXR96224.